AGORA2 Streptococcus pneumoniae GA18068: Valine, leucine, and isoleucine metabolism
Organism: Streptococcus pneumoniae GA18068
22 reactions and 12 genes.

1. dihydroxy-acid dehydratase (2,3-dihydroxy-3-methylbutanoate) (DHAD1), EC 4.2.1.9
   (R)-2,3-Dihydroxy-3-methylbutanoate → 3-methyl-2-oxobutanoate + H2O  (cytosol)
   Genes: 760794.3.2119.peg

2. 3-methyl-2-oxobutanoate synthase (3MOBS), EC 2.3.3.13, 4.1.3.12
   3-Carboxy-3-hydroxy-4-methylpentanoate + CoA + H+ ⇌ 3-methyl-2-oxobutanoate + Acetyl-CoA + H2O  (cytosol)
   Genes: 760794.3.1256.peg or 760794.3.1257.peg

3. Valine Transaminase (VALTA), EC 2.6.1.42, 2.6.1.6
   2-Oxoglutarate + L-valine ⇌ 3-methyl-2-oxobutanoate + L-glutamate  (cytosol)
   Genes: 760794.3.862_18.peg

4. Isoleucine Transaminase (ILETA), EC 2.6.1.42
   2-Oxoglutarate + L-isoleucine ⇌ 3-methyl-2-oxopentanoate + L-glutamate  (cytosol)
   Genes: 760794.3.862_18.peg

5. 2-oxoisovalerate dehydrogenase (acylating; 3-methyl-2-oxopentanoate) (OIVD3), EC 1.2.1.25
   3-methyl-2-oxopentanoate + CoA + NAD+ → 2-methylbutanoyl-CoA(4-) + CO2 + NADH  (cytosol)

6. Leucine Transaminase (LEUTA), EC 2.6.1.42, 2.6.1.6, 2.6.1.67
   2-Oxoglutarate + L-leucine ⇌ 4-methyl-2-oxopentanoate + L-glutamate  (cytosol)
   Genes: 760794.3.862_18.peg

7. 2-oxoisovalerate dehydrogenase (acylating; 4-methyl-2-oxopentaoate) (OIVD1r), EC 1.2.1.25
   4-methyl-2-oxopentanoate + CoA + NAD+ ⇌ CO2 + Isovaleryl-CoA + NADH  (cytosol)

8. (2R,3S)-3-methylmalate:NAD+ oxidoreductase (IPMD2)
   D-erythro-3-Methylmalate + NAD+ → 2-Oxobutanoate + CO2 + NADH  (cytosol)
   Genes: 760794.3.1255.peg

9. (S)-2-Aceto-2-hydroxybutanoate pyruvate-lyase (carboxylating) (ACHBPL), EC 2.2.1.6
   2-Oxobutanoate + Hydroxy ethyl Thiamin diphosphate ⇌ (S)-2-Aceto-2-hydroxybutanoate + Thiamine diphosphate  (cytosol)
   Genes: 760794.3.443_6.peg or 760794.3.444_7.peg

10. (S)-2-Aceto-2-hydroxybutanoate isomerase (2AHBUTI), EC 1.1.1.86, 5.4.99.3
   (S)-2-Aceto-2-hydroxybutanoate ⇌ (R)-3-Hydroxy-3-methyl-2-oxopentanoate  (cytosol)
   Genes: CN40_RS05335

11. (R)-2,3-Dihydroxy-3-methylpentanoate:NADP+ oxidoreductase (23DHMPO), EC 1.1.1.86
   (R)-2,3-Dihydroxy-3-methylpentanoate + NADP+ ⇌ (R)-3-Hydroxy-3-methyl-2-oxopentanoate + H+ + NADPH  (cytosol)
   Genes: CN40_RS05335

12. ketol-acid reductoisomerase (2-Acetolactate) (KARA2), EC 1.1.1.86
   (S)-2-Aceto-2-hydroxybutanoate + H+ + NADPH ⇌ (R)-2,3-Dihydroxy-3-methylpentanoate + NADP+  (cytosol)
   Genes: 760794.3.445.peg

13. Dihydroxy-acid dehydratase (2,3-dihydroxy-3-methylpentanoate) (DHAD2), EC 4.2.1.9
   (R)-2,3-Dihydroxy-3-methylpentanoate → 3-methyl-2-oxopentanoate + H2O  (cytosol)
   Genes: 760794.3.2119.peg

14. pyruvatethiamin diphosphate acetaldehydetransferase (ACLS_a), EC 2.2.1.6
   H+ + Pyruvate + Thiamine diphosphate → CO2 + Hydroxy ethyl Thiamin diphosphate  (cytosol)
   Genes: CN40_RS05330 and CN40_RS05325

15. 2-Acetolactate pyruvate-lyase (carboxylating) (ACLS_b), EC 2.2.1.6
   (S)-2-Acetolactate + Thiamine diphosphate ⇌ Hydroxy ethyl Thiamin diphosphate + Pyruvate  (cytosol)
   Genes: 760794.3.443_6.peg or 760794.3.444_7.peg

16. 3-isopropylmalate dehydrogenase (EC 1.1.1.85) (IPMDr)
   3-Carboxy-2-hydroxy-4-methylpentanoate + NAD+ ⇌ 3-Carboxy-4-methyl-2-oxopentanoate + H+ + NADH  (cytosol)
   Genes: 760794.3.1255.peg

17. 2-Oxo-4-methyl-3-carboxypentanoate decarboxylation (OMCDC), EC 1.1.1.85
   3-Carboxy-4-methyl-2-oxopentanoate + H+ → 4-methyl-2-oxopentanoate + CO2  (cytosol)

18. 3-isopropylmalate dehydratase (IPPMIa), EC 4.2.1.33
   3-Carboxy-2-hydroxy-4-methylpentanoate ⇌ 2-Isopropylmaleate + H2O  (cytosol)
   Genes: 760794.3.1253_16.peg

19. 2-isopropylmalate hydratase (IPPMIb), EC 4.2.1.33
   2-Isopropylmaleate + H2O ⇌ 3-Carboxy-3-hydroxy-4-methylpentanoate  (cytosol)
   Genes: 760794.3.1253_16.peg

20. ketol-acid reductoisomerase (2,3-dihydroxy-3-methylbutanoate) (KARA1), EC 1.1.1.86
   (R)-2,3-Dihydroxy-3-methylbutanoate + NADP+ ⇌ (S)-2-Acetolactate + H+ + NADPH  (cytosol)
   Genes: 760794.3.445.peg

21. (S)-2-Acetolactate isomerase (ALACI), EC 5.4.99.3, 1.1.1.86
   (S)-2-Acetolactate ⇌ 2-Oxo-3-hydroxyisovalerate  (cytosol)
   Genes: 760794.3.445.peg

22. ketol-acid reductoisomerase (2,3-dihydroxy-3-methylbutanoate) (KARA3), EC 1.1.1.86
   (R)-2,3-Dihydroxy-3-methylbutanoate + NADP+ ⇌ 2-Oxo-3-hydroxyisovalerate + H+ + NADPH  (cytosol)
   Genes: 760794.3.445.peg